One subsystem of modelKMX_Hemoglobin (edkerk/pcSecYeastSpecies), a genome-scale metabolic model of an organism or community that the file does not name: 21465 reactions and 269 genes (part 29 of 97).
The model file names no subsystems; reactions are grouped by the subsystem or pathway that their identifiers have in BiGG, VMH, KEGG or MetaCyc, so a group may be only a fragment of its pathway.

4351. KLMA_70191_OG_M1_ERNG_FLI_NG_Cwh41p_complex ER Glycan trimming I
   10 H2O[endoplasmic reticulum] + KLMA_70191_OG_M1_G3M9 [endoplasmic reticulum] => 10 D-glucose[endoplasmic reticulum] + KLMA_70191_OG_M1_G2M9 [endoplasmic reticulum]

4352. KLMA_70191_OG_M1_ERNG_FLII_NG_Rot2p_complex ER Glycan trimming II
   10 H2O[endoplasmic reticulum] + KLMA_70191_OG_M1_G2M9 [endoplasmic reticulum] => 10 D-glucose[endoplasmic reticulum] + KLMA_70191_OG_M1_G1M9 [endoplasmic reticulum]

4353. KLMA_70191_OG_M1_ERNG_FLIII_NG_Rot2p_complex ER Glycan trimming III
   10 H2O[endoplasmic reticulum] + KLMA_70191_OG_M1_G1M9 [endoplasmic reticulum] => 10 D-glucose[endoplasmic reticulum] + KLMA_70191_OG_M1_M9 [endoplasmic reticulum]

4354. KLMA_70191_OG_M1_ERNG_FLIV_NG_Mns1p_complex ER demanosylation I
   10 H2O[endoplasmic reticulum] + KLMA_70191_OG_M1_M9 [endoplasmic reticulum] => 10 D-mannose [endoplasmic reticulum] + KLMA_70191_OG_M1_M8 [endoplasmic reticulum]

4355. KLMA_70191_OG_M1_M8_COPII_TransM_ERGL1B_sec_Sec12p_Sar1p_Sec23p_Sec24p_Bet1p_Bos1p_complex Pre budding complex forming for soluble proteins
   H2O[endoplasmic reticulum] + GTP [endoplasmic reticulum] + KLMA_70191_OG_M1_M8 [endoplasmic reticulum] => H+[endoplasmic reticulum] + GDP [endoplasmic reticulum] + phosphate [endoplasmic reticulum] + KLMA_70191_OG_M1_M8_COP_coated [endoplasmic reticulum]

4356. KLMA_70191_OG_M1_M8_COPII_common_ERGLA_Sec12p_Sar1p_Sec23p_Sec24p_Erv29p COPII formation
   KLMA_70191_OG_M1_M8_COP_coated [endoplasmic reticulum] => KLMA 70191 OG M1 M8 COP coated [cytoplasm]

4357. KLMA_70191_OG_M1_M8_COPII_common_ERGLA_Ypt1p_Uso1p_bug1p_Bet3p_Bet5p_Trs20p_Trs23p_Trs31p_Trs33p COPII fusion
   H2O [cytoplasm] + GTP [cytoplasm] + KLMA 70191 OG M1 M8 COP coated [cytoplasm] => H+ [cytoplasm] + phosphate [cytoplasm] + GDP [cytoplasm] + KLMA 70191 OG M1 M8[Golgi] [Golgi]

4358. KLMA 70191 OG M1 M9 ERAD misfold sec Kar2p complex
   29 H2O[endoplasmic reticulum] + 29 ATP [endoplasmic reticulum] + KLMA_70191_OG_M1_M9 [endoplasmic reticulum] => 29 H+[endoplasmic reticulum] + 29 phosphate [endoplasmic reticulum] + 29 ADP [endoplasmic reticulum] + KLMA_70191_OG_M1_M9_misf [endoplasmic reticulum]

4359. KLMA_70191_OG_M1_M9_ER demanosylation_s_ERAD3A_sec_Mns1p_complex
   10 H2O[endoplasmic reticulum] + KLMA_70191_OG_M1_M9_misf_G1 [endoplasmic reticulum] => 10 D-mannose [endoplasmic reticulum] + KLMA_70191_OG_M1_M9_misf_G2 [endoplasmic reticulum]

4360. KLMA_70191_OG_M1_M9_ERNG_FL_NG_Htm1p_Pdi1P complex ER demanosylation
   10 H2O[endoplasmic reticulum] + KLMA_70191_OG_M1_M9_misf_G2 [endoplasmic reticulum] => 10 D-mannose [endoplasmic reticulum] + KLMA_70191_OG_M1_M9_misf_G3 [endoplasmic reticulum]

4361. KLMA 70191 OG M1 M9 cycle accumulation sec acc kar2p complex
   290 H2O[endoplasmic reticulum] + 290 ATP [endoplasmic reticulum] + KLMA_70191_OG_M1_M9_misf2 [endoplasmic reticulum] => 290 H+[endoplasmic reticulum] + 290 phosphate [endoplasmic reticulum] + 290 ADP [endoplasmic reticulum] + KLMA_70191_OG_M1_M9_misfolding_acc [endoplasmic reticulum]

4362. KLMA_70199_OG_M1_ERNG_FLI_NG_Cwh41p_complex ER Glycan trimming I
   5 H2O[endoplasmic reticulum] + KLMA_70199_OG_M1_G3M9 [endoplasmic reticulum] => 5 D-glucose[endoplasmic reticulum] + KLMA_70199_OG_M1_G2M9 [endoplasmic reticulum]

4363. KLMA_70199_OG_M1_ERNG_FLII_NG_Rot2p_complex ER Glycan trimming II
   5 H2O[endoplasmic reticulum] + KLMA_70199_OG_M1_G2M9 [endoplasmic reticulum] => 5 D-glucose[endoplasmic reticulum] + KLMA_70199_OG_M1_G1M9 [endoplasmic reticulum]

4364. KLMA_70199_OG_M1_ERNG_FLIII_NG_Rot2p_complex ER Glycan trimming III
   5 H2O[endoplasmic reticulum] + KLMA_70199_OG_M1_G1M9 [endoplasmic reticulum] => 5 D-glucose[endoplasmic reticulum] + KLMA_70199_OG_M1_M9 [endoplasmic reticulum]

4365. KLMA_70199_OG_M1_ERNG_FLIV_NG_Mns1p_complex ER demanosylation I
   5 H2O[endoplasmic reticulum] + KLMA_70199_OG_M1_M9 [endoplasmic reticulum] => 5 D-mannose [endoplasmic reticulum] + KLMA_70199_OG_M1_M8 [endoplasmic reticulum]

4366. KLMA_70199_OG_M1_M8_COPII_TransM_ERGL1B_sec_Sec12p_Sar1p_Sec23p_Sec24p_Bet1p_Bos1p_complex Pre budding complex forming for soluble proteins
   H2O[endoplasmic reticulum] + GTP [endoplasmic reticulum] + KLMA_70199_OG_M1_M8 [endoplasmic reticulum] => H+[endoplasmic reticulum] + GDP [endoplasmic reticulum] + phosphate [endoplasmic reticulum] + KLMA_70199_OG_M1_M8_COP_coated [endoplasmic reticulum]

4367. KLMA_70199_OG_M1_M8_COPII_common_ERGLA_Sec12p_Sar1p_Sec23p_Sec24p_Erv29p COPII formation
   KLMA_70199_OG_M1_M8_COP_coated [endoplasmic reticulum] => KLMA 70199 OG M1 M8 COP coated [cytoplasm]

4368. KLMA_70199_OG_M1_M8_COPII_common_ERGLA_Ypt1p_Uso1p_bug1p_Bet3p_Bet5p_Trs20p_Trs23p_Trs31p_Trs33p COPII fusion
   H2O [cytoplasm] + GTP [cytoplasm] + KLMA 70199 OG M1 M8 COP coated [cytoplasm] => H+ [cytoplasm] + phosphate [cytoplasm] + GDP [cytoplasm] + KLMA 70199 OG M1 M8[Golgi] [Golgi]

4369. KLMA 70199 OG M1 M9 ERAD misfold sec Kar2p complex
   13 H2O[endoplasmic reticulum] + 13 ATP [endoplasmic reticulum] + KLMA_70199_OG_M1_M9 [endoplasmic reticulum] => 13 H+[endoplasmic reticulum] + 13 phosphate [endoplasmic reticulum] + 13 ADP [endoplasmic reticulum] + KLMA_70199_OG_M1_M9_misf [endoplasmic reticulum]

4370. KLMA_40539_GPI_the luminal part of the protein is attached to a GPI anchor via a phosphoethanolaminethe luminal part of the protein is attached to a GPI anchor via a phosphoethanolamine_GPIR_complex
   6-O-2-O-((2-aminoethyl)phosphoryl)-alpha-D-mannosyl-(1-2)-{alpha-D-mannosyl-2-O-((2-aminoethyl)phosphoryl)-(1-2)-alpha-D-mannosyl-(1-6)-2-O-((2-aminoethyl)phosphoryl)-alpha-D-mannosyl-(1-4)-alpha-D-glucosaminyl}-O-acyl-1-phosphatidyl-1D-myo-inositol [endoplasmic reticulum] + KLMA_40539 [endoplasmic reticulum] => H2O[endoplasmic reticulum] + KLMA_40539_GPI_G1 [endoplasmic reticulum]

4371. KLMA_40539_GPI_removes the acyl chain from the inositol_Bst1p
   KLMA_40539_GPI_G1 [endoplasmic reticulum] => palmitate [endoplasmic reticulum membrane] + KLMA_40539_GPI_G2 [endoplasmic reticulum]

4372. KLMA_70199_OG_M1_M9_ER demanosylation_s_ERAD3A_sec_Mns1p_complex
   5 H2O[endoplasmic reticulum] + KLMA_70199_OG_M1_M9_misf_G1 [endoplasmic reticulum] => 5 D-mannose [endoplasmic reticulum] + KLMA_70199_OG_M1_M9_misf_G2 [endoplasmic reticulum]

4373. KLMA_70199_OG_M1_M9_ERNG_FL_NG_Htm1p_Pdi1P complex ER demanosylation
   5 H2O[endoplasmic reticulum] + KLMA_70199_OG_M1_M9_misf_G2 [endoplasmic reticulum] => 5 D-mannose [endoplasmic reticulum] + KLMA_70199_OG_M1_M9_misf_G3 [endoplasmic reticulum]

4374. KLMA 70199 OG M1 M9 cycle accumulation sec acc kar2p complex
   130 H2O[endoplasmic reticulum] + 130 ATP [endoplasmic reticulum] + KLMA_70199_OG_M1_M9_misf2 [endoplasmic reticulum] => 130 H+[endoplasmic reticulum] + 130 phosphate [endoplasmic reticulum] + 130 ADP [endoplasmic reticulum] + KLMA_70199_OG_M1_M9_misfolding_acc [endoplasmic reticulum]

4375. KLMA_70202_ERNG_FLI_NG_Cwh41p_complex ER Glycan trimming I
   H2O[endoplasmic reticulum] + KLMA_70202_G3M9 [endoplasmic reticulum] => D-glucose[endoplasmic reticulum] + KLMA_70202_G2M9 [endoplasmic reticulum]

4376. KLMA_70202_ERNG_FLII_NG_Rot2p_complex ER Glycan trimming II
   H2O[endoplasmic reticulum] + KLMA_70202_G2M9 [endoplasmic reticulum] => D-glucose[endoplasmic reticulum] + KLMA_70202_G1M9 [endoplasmic reticulum]

4377. KLMA_70202_ERNG_FLIII_NG_Rot2p_complex ER Glycan trimming III
   H2O[endoplasmic reticulum] + KLMA_70202_G1M9 [endoplasmic reticulum] => D-glucose[endoplasmic reticulum] + KLMA_70202_M9 [endoplasmic reticulum]

4378. KLMA_70202_ERNG_FLIV_NG_Mns1p_complex ER demanosylation I
   H2O[endoplasmic reticulum] + KLMA_70202_M9 [endoplasmic reticulum] => D-mannose [endoplasmic reticulum] + KLMA_70202_M8 [endoplasmic reticulum]

4379. KLMA_70202_M8_COPII_TransM_ERGL1B_sec_Sec12p_Sar1p_Sec23p_Sec24p_Bet1p_Bos1p_complex Pre budding complex forming for soluble proteins
   H2O[endoplasmic reticulum] + GTP [endoplasmic reticulum] + KLMA_70202_M8 [endoplasmic reticulum] => H+[endoplasmic reticulum] + GDP [endoplasmic reticulum] + phosphate [endoplasmic reticulum] + KLMA_70202_M8_COP_coated [endoplasmic reticulum]

4380. KLMA_70202_M8_COPII_common_ERGLA_Sec12p_Sar1p_Sec23p_Sec24p_Erv29p COPII formation
   KLMA_70202_M8_COP_coated [endoplasmic reticulum] => KLMA 70202 M8 COP coated [cytoplasm]

4381. KLMA_70202_M8_COPII_common_ERGLA_Ypt1p_Uso1p_bug1p_Bet3p_Bet5p_Trs20p_Trs23p_Trs31p_Trs33p COPII fusion
   H2O [cytoplasm] + GTP [cytoplasm] + KLMA 70202 M8 COP coated [cytoplasm] => H+ [cytoplasm] + phosphate [cytoplasm] + GDP [cytoplasm] + KLMA 70202 M8[Golgi] [Golgi]

4382. KLMA 70202 M9 ERAD misfold sec Kar2p complex
   5 H2O[endoplasmic reticulum] + 5 ATP [endoplasmic reticulum] + KLMA_70202_M9 [endoplasmic reticulum] => 5 H+[endoplasmic reticulum] + 5 phosphate [endoplasmic reticulum] + 5 ADP [endoplasmic reticulum] + KLMA_70202_M9_misf [endoplasmic reticulum]

4383. KLMA_70202_M9_ER demanosylation_s_ERAD3A_sec_Mns1p_complex
   H2O[endoplasmic reticulum] + KLMA_70202_M9_misf_G1 [endoplasmic reticulum] => D-mannose [endoplasmic reticulum] + KLMA_70202_M9_misf_G2 [endoplasmic reticulum]

4384. KLMA_70202_M9_ERNG_FL_NG_Htm1p_Pdi1P complex ER demanosylation
   H2O[endoplasmic reticulum] + KLMA_70202_M9_misf_G2 [endoplasmic reticulum] => D-mannose [endoplasmic reticulum] + KLMA_70202_M9_misf_G3 [endoplasmic reticulum]

4385. KLMA 70202 M9 cycle accumulation sec acc kar2p complex
   50 H2O[endoplasmic reticulum] + 50 ATP [endoplasmic reticulum] + KLMA_70202_M9_misf2 [endoplasmic reticulum] => 50 H+[endoplasmic reticulum] + 50 phosphate [endoplasmic reticulum] + 50 ADP [endoplasmic reticulum] + KLMA_70202_M9_misfolding_acc [endoplasmic reticulum]

4386. KLMA 70214 ERAD misfold sec Kar2p complex
   14 H2O[endoplasmic reticulum] + 14 ATP [endoplasmic reticulum] + KLMA_70214 [endoplasmic reticulum] => 14 H+[endoplasmic reticulum] + 14 phosphate [endoplasmic reticulum] + 14 ADP [endoplasmic reticulum] + KLMA_70214_misf [endoplasmic reticulum]

4387. KLMA 70214 cycle accumulation sec acc kar2p complex
   140 H2O[endoplasmic reticulum] + 140 ATP [endoplasmic reticulum] + KLMA_70214_misf2 [endoplasmic reticulum] => 140 H+[endoplasmic reticulum] + 140 phosphate [endoplasmic reticulum] + 140 ADP [endoplasmic reticulum] + KLMA_70214_misfolding_acc [endoplasmic reticulum]

4388. KLMA_70214_COPII_TransM_ERGL1B_sec_Sec12p_Sar1p_Sec23p_Sec24p_Bet1p_Bos1p_complex Pre budding complex forming for soluble proteins
   H2O[endoplasmic reticulum] + GTP [endoplasmic reticulum] + KLMA_70214 [endoplasmic reticulum] => H+[endoplasmic reticulum] + GDP [endoplasmic reticulum] + phosphate [endoplasmic reticulum] + KLMA_70214_COP_coated [endoplasmic reticulum]

4389. KLMA_70214_COPII_common_ERGLA_Sec12p_Sar1p_Sec23p_Sec24p_Erv29p COPII formation
   KLMA_70214_COP_coated [endoplasmic reticulum] => KLMA 70214 COP coated [cytoplasm]

4390. KLMA_70214_COPII_common_ERGLA_Ypt1p_Uso1p_bug1p_Bet3p_Bet5p_Trs20p_Trs23p_Trs31p_Trs33p COPII fusion
   H2O [cytoplasm] + GTP [cytoplasm] + KLMA 70214 COP coated [cytoplasm] => H+ [cytoplasm] + phosphate [cytoplasm] + GDP [cytoplasm] + KLMA_70214[Golgi] [Golgi]

4391. KLMA 70216 OG M1 ERAD misfold sec Kar2p complex
   4 H2O[endoplasmic reticulum] + 4 ATP [endoplasmic reticulum] + KLMA_70216_OG_M1 [endoplasmic reticulum] => 4 H+[endoplasmic reticulum] + 4 phosphate [endoplasmic reticulum] + 4 ADP [endoplasmic reticulum] + KLMA_70216_OG_M1_misf [endoplasmic reticulum]

4392. KLMA 70216 OG M1 cycle accumulation sec acc kar2p complex
   40 H2O[endoplasmic reticulum] + 40 ATP [endoplasmic reticulum] + KLMA_70216_OG_M1_misf2 [endoplasmic reticulum] => 40 H+[endoplasmic reticulum] + 40 phosphate [endoplasmic reticulum] + 40 ADP [endoplasmic reticulum] + KLMA_70216_OG_M1_misfolding_acc [endoplasmic reticulum]

4393. KLMA_70216_OG_M1_COPII_TransM_ERGL1B_sec_Sec12p_Sar1p_Sec23p_Sec24p_Bet1p_Bos1p_complex Pre budding complex forming for soluble proteins
   H2O[endoplasmic reticulum] + GTP [endoplasmic reticulum] + KLMA_70216_OG_M1 [endoplasmic reticulum] => H+[endoplasmic reticulum] + GDP [endoplasmic reticulum] + phosphate [endoplasmic reticulum] + KLMA_70216_OG_M1_COP_coated [endoplasmic reticulum]

4394. KLMA_70216_OG_M1_COPII_common_ERGLA_Sec12p_Sar1p_Sec23p_Sec24p_Erv29p COPII formation
   KLMA_70216_OG_M1_COP_coated [endoplasmic reticulum] => KLMA 70216 OG M1 COP coated [cytoplasm]

4395. KLMA_70216_OG_M1_COPII_common_ERGLA_Ypt1p_Uso1p_bug1p_Bet3p_Bet5p_Trs20p_Trs23p_Trs31p_Trs33p COPII fusion
   H2O [cytoplasm] + GTP [cytoplasm] + KLMA 70216 OG M1 COP coated [cytoplasm] => H+ [cytoplasm] + phosphate [cytoplasm] + GDP [cytoplasm] + KLMA 70216 OG M1[Golgi] [Golgi]

4396. KLMA_70218_GPI_removal of the unsaturated acyl chain at the sn-2 position of diacylglycerol to form lyso-GPI_Per1p
   H2O[endoplasmic reticulum] + KLMA_70218_GPI_G2 [endoplasmic reticulum] => oleate [endoplasmic reticulum] + KLMA_70218_GPI_G3 [endoplasmic reticulum]

4397. KLMA 70218 GPI G6 GPImisfoldII
   H2O[endoplasmic reticulum] + KLMA_70218_GPI_G6_misf_G3 [endoplasmic reticulum] => 6-O-2-O-alpha-D-mannosyl-(1-2)-{alpha-D-mannosyl-2-O-((2-aminoethyl)phosphoryl)-(1-2)-alpha-D-mannosyl-(1-6)-2-O-((2-aminoethyl)phosphoryl)-alpha-D-mannosyl-(1-4)-alpha-D-glucosaminyl}-O-inositol-P-ceramide C (C26) [endoplasmic reticulum] + KLMA_70218_GPI_G6_misf_G4 [endoplasmic reticulum]

4398. KLMA 70218 GPI G6 cycle accumulation sec acc kar2p complex
   70 H2O[endoplasmic reticulum] + 70 ATP [endoplasmic reticulum] + KLMA_70218_GPI_G6_misf2 [endoplasmic reticulum] => 70 H+[endoplasmic reticulum] + 70 phosphate [endoplasmic reticulum] + 70 ADP [endoplasmic reticulum] + KLMA_70218_GPI_G6_misfolding_acc [endoplasmic reticulum]

4399. KLMA_70223_ERNG_FLI_NG_Cwh41p_complex ER Glycan trimming I
   2 H2O[endoplasmic reticulum] + KLMA_70223_G3M9 [endoplasmic reticulum] => 2 D-glucose[endoplasmic reticulum] + KLMA_70223_G2M9 [endoplasmic reticulum]

4400. KLMA_70223_ERNG_FLII_NG_Rot2p_complex ER Glycan trimming II
   2 H2O[endoplasmic reticulum] + KLMA_70223_G2M9 [endoplasmic reticulum] => 2 D-glucose[endoplasmic reticulum] + KLMA_70223_G1M9 [endoplasmic reticulum]

4401. KLMA_70223_ERNG_FLIII_NG_Rot2p_complex ER Glycan trimming III
   2 H2O[endoplasmic reticulum] + KLMA_70223_G1M9 [endoplasmic reticulum] => 2 D-glucose[endoplasmic reticulum] + KLMA_70223_M9 [endoplasmic reticulum]

4402. KLMA_70223_ERNG_FLIV_NG_Mns1p_complex ER demanosylation I
   2 H2O[endoplasmic reticulum] + KLMA_70223_M9 [endoplasmic reticulum] => 2 D-mannose [endoplasmic reticulum] + KLMA_70223_M8 [endoplasmic reticulum]

4403. KLMA_70223_M8_COPII_TransM_ERGL1B_sec_Sec12p_Sar1p_Sec23p_Sec24p_Bet1p_Bos1p_complex Pre budding complex forming for soluble proteins
   H2O[endoplasmic reticulum] + GTP [endoplasmic reticulum] + KLMA_70223_M8 [endoplasmic reticulum] => H+[endoplasmic reticulum] + GDP [endoplasmic reticulum] + phosphate [endoplasmic reticulum] + KLMA_70223_M8_COP_coated [endoplasmic reticulum]

4404. KLMA_70223_M8_COPII_common_ERGLA_Sec12p_Sar1p_Sec23p_Sec24p_Erv29p COPII formation
   KLMA_70223_M8_COP_coated [endoplasmic reticulum] => KLMA 70223 M8 COP coated [cytoplasm]

4405. KLMA_70223_M8_COPII_common_ERGLA_Ypt1p_Uso1p_bug1p_Bet3p_Bet5p_Trs20p_Trs23p_Trs31p_Trs33p COPII fusion
   H2O [cytoplasm] + GTP [cytoplasm] + KLMA 70223 M8 COP coated [cytoplasm] => H+ [cytoplasm] + phosphate [cytoplasm] + GDP [cytoplasm] + KLMA 70223 M8[Golgi] [Golgi]

4406. KLMA 70223 M9 ERAD misfold sec Kar2p complex
   8 H2O[endoplasmic reticulum] + 8 ATP [endoplasmic reticulum] + KLMA_70223_M9 [endoplasmic reticulum] => 8 H+[endoplasmic reticulum] + 8 phosphate [endoplasmic reticulum] + 8 ADP [endoplasmic reticulum] + KLMA_70223_M9_misf [endoplasmic reticulum]

4407. KLMA_70223_M9_ER demanosylation_s_ERAD3A_sec_Mns1p_complex
   2 H2O[endoplasmic reticulum] + KLMA_70223_M9_misf_G1 [endoplasmic reticulum] => 2 D-mannose [endoplasmic reticulum] + KLMA_70223_M9_misf_G2 [endoplasmic reticulum]

4408. KLMA_70223_M9_ERNG_FL_NG_Htm1p_Pdi1P complex ER demanosylation
   2 H2O[endoplasmic reticulum] + KLMA_70223_M9_misf_G2 [endoplasmic reticulum] => 2 D-mannose [endoplasmic reticulum] + KLMA_70223_M9_misf_G3 [endoplasmic reticulum]

4409. KLMA 70223 M9 cycle accumulation sec acc kar2p complex
   80 H2O[endoplasmic reticulum] + 80 ATP [endoplasmic reticulum] + KLMA_70223_M9_misf2 [endoplasmic reticulum] => 80 H+[endoplasmic reticulum] + 80 phosphate [endoplasmic reticulum] + 80 ADP [endoplasmic reticulum] + KLMA_70223_M9_misfolding_acc [endoplasmic reticulum]

4410. KLMA 70251 OG M1 ERAD misfold sec Kar2p complex
   14 H2O[endoplasmic reticulum] + 14 ATP [endoplasmic reticulum] + KLMA_70251_OG_M1 [endoplasmic reticulum] => 14 H+[endoplasmic reticulum] + 14 phosphate [endoplasmic reticulum] + 14 ADP [endoplasmic reticulum] + KLMA_70251_OG_M1_misf [endoplasmic reticulum]

4411. KLMA 70251 OG M1 cycle accumulation sec acc kar2p complex
   140 H2O[endoplasmic reticulum] + 140 ATP [endoplasmic reticulum] + KLMA_70251_OG_M1_misf2 [endoplasmic reticulum] => 140 H+[endoplasmic reticulum] + 140 phosphate [endoplasmic reticulum] + 140 ADP [endoplasmic reticulum] + KLMA_70251_OG_M1_misfolding_acc [endoplasmic reticulum]

4412. KLMA_70251_OG_M1_COPII_TransM_ERGL1B_sec_Sec12p_Sar1p_Sec23p_Sec24p_Bet1p_Bos1p_complex Pre budding complex forming for soluble proteins
   H2O[endoplasmic reticulum] + GTP [endoplasmic reticulum] + KLMA_70251_OG_M1 [endoplasmic reticulum] => H+[endoplasmic reticulum] + GDP [endoplasmic reticulum] + phosphate [endoplasmic reticulum] + KLMA_70251_OG_M1_COP_coated [endoplasmic reticulum]

4413. KLMA_70251_OG_M1_COPII_common_ERGLA_Sec12p_Sar1p_Sec23p_Sec24p_Erv29p COPII formation
   KLMA_70251_OG_M1_COP_coated [endoplasmic reticulum] => KLMA 70251 OG M1 COP coated [cytoplasm]

4414. KLMA_70251_OG_M1_COPII_common_ERGLA_Ypt1p_Uso1p_bug1p_Bet3p_Bet5p_Trs20p_Trs23p_Trs31p_Trs33p COPII fusion
   H2O [cytoplasm] + GTP [cytoplasm] + KLMA 70251 OG M1 COP coated [cytoplasm] => H+ [cytoplasm] + phosphate [cytoplasm] + GDP [cytoplasm] + KLMA 70251 OG M1[Golgi] [Golgi]

4415. KLMA_70262_ERNG_FLI_NG_Cwh41p_complex ER Glycan trimming I
   3 H2O[endoplasmic reticulum] + KLMA_70262_G3M9 [endoplasmic reticulum] => 3 D-glucose[endoplasmic reticulum] + KLMA_70262_G2M9 [endoplasmic reticulum]

4416. KLMA_70262_ERNG_FLII_NG_Rot2p_complex ER Glycan trimming II
   3 H2O[endoplasmic reticulum] + KLMA_70262_G2M9 [endoplasmic reticulum] => 3 D-glucose[endoplasmic reticulum] + KLMA_70262_G1M9 [endoplasmic reticulum]

4417. KLMA_70262_ERNG_FLIII_NG_Rot2p_complex ER Glycan trimming III
   3 H2O[endoplasmic reticulum] + KLMA_70262_G1M9 [endoplasmic reticulum] => 3 D-glucose[endoplasmic reticulum] + KLMA_70262_M9 [endoplasmic reticulum]

4418. KLMA_70262_ERNG_FLIV_NG_Mns1p_complex ER demanosylation I
   3 H2O[endoplasmic reticulum] + KLMA_70262_M9 [endoplasmic reticulum] => 3 D-mannose [endoplasmic reticulum] + KLMA_70262_M8 [endoplasmic reticulum]

4419. KLMA_70262_M8_COPII_TransM_ERGL1B_sec_Sec12p_Sar1p_Sec23p_Sec24p_Bet1p_Bos1p_complex Pre budding complex forming for soluble proteins
   H2O[endoplasmic reticulum] + GTP [endoplasmic reticulum] + KLMA_70262_M8 [endoplasmic reticulum] => H+[endoplasmic reticulum] + GDP [endoplasmic reticulum] + phosphate [endoplasmic reticulum] + KLMA_70262_M8_COP_coated [endoplasmic reticulum]

4420. KLMA_70262_M8_COPII_common_ERGLA_Sec12p_Sar1p_Sec23p_Sec24p_Erv29p COPII formation
   KLMA_70262_M8_COP_coated [endoplasmic reticulum] => KLMA 70262 M8 COP coated [cytoplasm]

4421. KLMA_70262_M8_COPII_common_ERGLA_Ypt1p_Uso1p_bug1p_Bet3p_Bet5p_Trs20p_Trs23p_Trs31p_Trs33p COPII fusion
   H2O [cytoplasm] + GTP [cytoplasm] + KLMA 70262 M8 COP coated [cytoplasm] => H+ [cytoplasm] + phosphate [cytoplasm] + GDP [cytoplasm] + KLMA 70262 M8[Golgi] [Golgi]

4422. KLMA 70262 M9 ERAD misfold sec Kar2p complex
   8 H2O[endoplasmic reticulum] + 8 ATP [endoplasmic reticulum] + KLMA_70262_M9 [endoplasmic reticulum] => 8 H+[endoplasmic reticulum] + 8 phosphate [endoplasmic reticulum] + 8 ADP [endoplasmic reticulum] + KLMA_70262_M9_misf [endoplasmic reticulum]

4423. KLMA_70262_M9_ER demanosylation_s_ERAD3A_sec_Mns1p_complex
   3 H2O[endoplasmic reticulum] + KLMA_70262_M9_misf_G1 [endoplasmic reticulum] => 3 D-mannose [endoplasmic reticulum] + KLMA_70262_M9_misf_G2 [endoplasmic reticulum]

4424. KLMA_70262_M9_ERNG_FL_NG_Htm1p_Pdi1P complex ER demanosylation
   3 H2O[endoplasmic reticulum] + KLMA_70262_M9_misf_G2 [endoplasmic reticulum] => 3 D-mannose [endoplasmic reticulum] + KLMA_70262_M9_misf_G3 [endoplasmic reticulum]

4425. KLMA 70262 M9 cycle accumulation sec acc kar2p complex
   80 H2O[endoplasmic reticulum] + 80 ATP [endoplasmic reticulum] + KLMA_70262_M9_misf2 [endoplasmic reticulum] => 80 H+[endoplasmic reticulum] + 80 phosphate [endoplasmic reticulum] + 80 ADP [endoplasmic reticulum] + KLMA_70262_M9_misfolding_acc [endoplasmic reticulum]

4426. KLMA_70289_ERNG_FLI_NG_Cwh41p_complex ER Glycan trimming I
   3 H2O[endoplasmic reticulum] + KLMA_70289_G3M9 [endoplasmic reticulum] => 3 D-glucose[endoplasmic reticulum] + KLMA_70289_G2M9 [endoplasmic reticulum]

4427. KLMA_70289_ERNG_FLII_NG_Rot2p_complex ER Glycan trimming II
   3 H2O[endoplasmic reticulum] + KLMA_70289_G2M9 [endoplasmic reticulum] => 3 D-glucose[endoplasmic reticulum] + KLMA_70289_G1M9 [endoplasmic reticulum]

4428. KLMA_70289_ERNG_FLIII_NG_Rot2p_complex ER Glycan trimming III
   3 H2O[endoplasmic reticulum] + KLMA_70289_G1M9 [endoplasmic reticulum] => 3 D-glucose[endoplasmic reticulum] + KLMA_70289_M9 [endoplasmic reticulum]

4429. KLMA_70289_ERNG_FLIV_NG_Mns1p_complex ER demanosylation I
   3 H2O[endoplasmic reticulum] + KLMA_70289_M9 [endoplasmic reticulum] => 3 D-mannose [endoplasmic reticulum] + KLMA_70289_M8 [endoplasmic reticulum]

4430. KLMA_70289_M8_COPII_TransM_ERGL1B_sec_Sec12p_Sar1p_Sec23p_Sec24p_Bet1p_Bos1p_complex Pre budding complex forming for soluble proteins
   H2O[endoplasmic reticulum] + GTP [endoplasmic reticulum] + KLMA_70289_M8 [endoplasmic reticulum] => H+[endoplasmic reticulum] + GDP [endoplasmic reticulum] + phosphate [endoplasmic reticulum] + KLMA_70289_M8_COP_coated [endoplasmic reticulum]

4431. KLMA_70289_M8_COPII_common_ERGLA_Sec12p_Sar1p_Sec23p_Sec24p_Erv29p COPII formation
   KLMA_70289_M8_COP_coated [endoplasmic reticulum] => KLMA 70289 M8 COP coated [cytoplasm]

4432. KLMA_70289_M8_COPII_common_ERGLA_Ypt1p_Uso1p_bug1p_Bet3p_Bet5p_Trs20p_Trs23p_Trs31p_Trs33p COPII fusion
   H2O [cytoplasm] + GTP [cytoplasm] + KLMA 70289 M8 COP coated [cytoplasm] => H+ [cytoplasm] + phosphate [cytoplasm] + GDP [cytoplasm] + KLMA 70289 M8[Golgi] [Golgi]

4433. KLMA 70289 M9 ERAD misfold sec Kar2p complex
   11 H2O[endoplasmic reticulum] + 11 ATP [endoplasmic reticulum] + KLMA_70289_M9 [endoplasmic reticulum] => 11 H+[endoplasmic reticulum] + 11 phosphate [endoplasmic reticulum] + 11 ADP [endoplasmic reticulum] + KLMA_70289_M9_misf [endoplasmic reticulum]

4434. KLMA_70289_M9_ER demanosylation_s_ERAD3A_sec_Mns1p_complex
   3 H2O[endoplasmic reticulum] + KLMA_70289_M9_misf_G1 [endoplasmic reticulum] => 3 D-mannose [endoplasmic reticulum] + KLMA_70289_M9_misf_G2 [endoplasmic reticulum]

4435. KLMA_70289_M9_ERNG_FL_NG_Htm1p_Pdi1P complex ER demanosylation
   3 H2O[endoplasmic reticulum] + KLMA_70289_M9_misf_G2 [endoplasmic reticulum] => 3 D-mannose [endoplasmic reticulum] + KLMA_70289_M9_misf_G3 [endoplasmic reticulum]

4436. KLMA_50637_GPI_the luminal part of the protein is attached to a GPI anchor via a phosphoethanolaminethe luminal part of the protein is attached to a GPI anchor via a phosphoethanolamine_GPIR_complex
   6-O-2-O-((2-aminoethyl)phosphoryl)-alpha-D-mannosyl-(1-2)-{alpha-D-mannosyl-2-O-((2-aminoethyl)phosphoryl)-(1-2)-alpha-D-mannosyl-(1-6)-2-O-((2-aminoethyl)phosphoryl)-alpha-D-mannosyl-(1-4)-alpha-D-glucosaminyl}-O-acyl-1-phosphatidyl-1D-myo-inositol [endoplasmic reticulum] + KLMA_50637 [endoplasmic reticulum] => H2O[endoplasmic reticulum] + KLMA_50637_GPI_G1 [endoplasmic reticulum]

4437. KLMA_50637_GPI_removes the acyl chain from the inositol_Bst1p
   KLMA_50637_GPI_G1 [endoplasmic reticulum] => palmitate [endoplasmic reticulum membrane] + KLMA_50637_GPI_G2 [endoplasmic reticulum]

4438. KLMA 70289 M9 cycle accumulation sec acc kar2p complex
   110 H2O[endoplasmic reticulum] + 110 ATP [endoplasmic reticulum] + KLMA_70289_M9_misf2 [endoplasmic reticulum] => 110 H+[endoplasmic reticulum] + 110 phosphate [endoplasmic reticulum] + 110 ADP [endoplasmic reticulum] + KLMA_70289_M9_misfolding_acc [endoplasmic reticulum]

4439. KLMA_70295_ERNG_FLI_NG_Cwh41p_complex ER Glycan trimming I
   H2O[endoplasmic reticulum] + KLMA_70295_G3M9 [endoplasmic reticulum] => D-glucose[endoplasmic reticulum] + KLMA_70295_G2M9 [endoplasmic reticulum]

4440. KLMA_70295_ERNG_FLII_NG_Rot2p_complex ER Glycan trimming II
   H2O[endoplasmic reticulum] + KLMA_70295_G2M9 [endoplasmic reticulum] => D-glucose[endoplasmic reticulum] + KLMA_70295_G1M9 [endoplasmic reticulum]

4441. KLMA_70295_ERNG_FLIII_NG_Rot2p_complex ER Glycan trimming III
   H2O[endoplasmic reticulum] + KLMA_70295_G1M9 [endoplasmic reticulum] => D-glucose[endoplasmic reticulum] + KLMA_70295_M9 [endoplasmic reticulum]

4442. KLMA_70295_ERNG_FLIV_NG_Mns1p_complex ER demanosylation I
   H2O[endoplasmic reticulum] + KLMA_70295_M9 [endoplasmic reticulum] => D-mannose [endoplasmic reticulum] + KLMA_70295_M8 [endoplasmic reticulum]

4443. KLMA_70295_M8_COPII_TransM_ERGL1B_sec_Sec12p_Sar1p_Sec23p_Sec24p_Bet1p_Bos1p_complex Pre budding complex forming for soluble proteins
   H2O[endoplasmic reticulum] + GTP [endoplasmic reticulum] + KLMA_70295_M8 [endoplasmic reticulum] => H+[endoplasmic reticulum] + GDP [endoplasmic reticulum] + phosphate [endoplasmic reticulum] + KLMA_70295_M8_COP_coated [endoplasmic reticulum]

4444. KLMA_70295_M8_COPII_common_ERGLA_Sec12p_Sar1p_Sec23p_Sec24p_Erv29p COPII formation
   KLMA_70295_M8_COP_coated [endoplasmic reticulum] => KLMA 70295 M8 COP coated [cytoplasm]

4445. KLMA_70295_M8_COPII_common_ERGLA_Ypt1p_Uso1p_bug1p_Bet3p_Bet5p_Trs20p_Trs23p_Trs31p_Trs33p COPII fusion
   H2O [cytoplasm] + GTP [cytoplasm] + KLMA 70295 M8 COP coated [cytoplasm] => H+ [cytoplasm] + phosphate [cytoplasm] + GDP [cytoplasm] + KLMA 70295 M8[Golgi] [Golgi]

4446. KLMA 70295 M9 ERAD misfold sec Kar2p complex
   H2O[endoplasmic reticulum] + ATP [endoplasmic reticulum] + KLMA_70295_M9 [endoplasmic reticulum] => H+[endoplasmic reticulum] + phosphate [endoplasmic reticulum] + ADP [endoplasmic reticulum] + KLMA_70295_M9_misf [endoplasmic reticulum]

4447. KLMA_70295_M9_ER demanosylation_s_ERAD3A_sec_Mns1p_complex
   H2O[endoplasmic reticulum] + KLMA_70295_M9_misf_G1 [endoplasmic reticulum] => D-mannose [endoplasmic reticulum] + KLMA_70295_M9_misf_G2 [endoplasmic reticulum]

4448. KLMA_70295_M9_ERNG_FL_NG_Htm1p_Pdi1P complex ER demanosylation
   H2O[endoplasmic reticulum] + KLMA_70295_M9_misf_G2 [endoplasmic reticulum] => D-mannose [endoplasmic reticulum] + KLMA_70295_M9_misf_G3 [endoplasmic reticulum]

4449. KLMA 70295 M9 cycle accumulation sec acc kar2p complex
   10 H2O[endoplasmic reticulum] + 10 ATP [endoplasmic reticulum] + KLMA_70295_M9_misf2 [endoplasmic reticulum] => 10 H+[endoplasmic reticulum] + 10 phosphate [endoplasmic reticulum] + 10 ADP [endoplasmic reticulum] + KLMA_70295_M9_misfolding_acc [endoplasmic reticulum]

4450. KLMA 70301 ERAD misfold sec Kar2p complex
   9 H2O[endoplasmic reticulum] + 9 ATP [endoplasmic reticulum] + KLMA_70301 [endoplasmic reticulum] => 9 H+[endoplasmic reticulum] + 9 phosphate [endoplasmic reticulum] + 9 ADP [endoplasmic reticulum] + KLMA_70301_misf [endoplasmic reticulum]

4451. KLMA 70301 cycle accumulation sec acc kar2p complex
   90 H2O[endoplasmic reticulum] + 90 ATP [endoplasmic reticulum] + KLMA_70301_misf2 [endoplasmic reticulum] => 90 H+[endoplasmic reticulum] + 90 phosphate [endoplasmic reticulum] + 90 ADP [endoplasmic reticulum] + KLMA_70301_misfolding_acc [endoplasmic reticulum]

4452. KLMA_70301_COPII_TransM_ERGL1B_sec_Sec12p_Sar1p_Sec23p_Sec24p_Bet1p_Bos1p_complex Pre budding complex forming for soluble proteins
   H2O[endoplasmic reticulum] + GTP [endoplasmic reticulum] + KLMA_70301 [endoplasmic reticulum] => H+[endoplasmic reticulum] + GDP [endoplasmic reticulum] + phosphate [endoplasmic reticulum] + KLMA_70301_COP_coated [endoplasmic reticulum]

4453. KLMA_70301_COPII_common_ERGLA_Sec12p_Sar1p_Sec23p_Sec24p_Erv29p COPII formation
   KLMA_70301_COP_coated [endoplasmic reticulum] => KLMA 70301 COP coated [cytoplasm]

4454. KLMA_70301_COPII_common_ERGLA_Ypt1p_Uso1p_bug1p_Bet3p_Bet5p_Trs20p_Trs23p_Trs31p_Trs33p COPII fusion
   H2O [cytoplasm] + GTP [cytoplasm] + KLMA 70301 COP coated [cytoplasm] => H+ [cytoplasm] + phosphate [cytoplasm] + GDP [cytoplasm] + KLMA_70301[Golgi] [Golgi]

4455. KLMA_70313_OG_M1_ERNG_FLI_NG_Cwh41p_complex ER Glycan trimming I
   3 H2O[endoplasmic reticulum] + KLMA_70313_OG_M1_G3M9 [endoplasmic reticulum] => 3 D-glucose[endoplasmic reticulum] + KLMA_70313_OG_M1_G2M9 [endoplasmic reticulum]

4456. KLMA_70313_OG_M1_ERNG_FLII_NG_Rot2p_complex ER Glycan trimming II
   3 H2O[endoplasmic reticulum] + KLMA_70313_OG_M1_G2M9 [endoplasmic reticulum] => 3 D-glucose[endoplasmic reticulum] + KLMA_70313_OG_M1_G1M9 [endoplasmic reticulum]

4457. KLMA_70313_OG_M1_ERNG_FLIII_NG_Rot2p_complex ER Glycan trimming III
   3 H2O[endoplasmic reticulum] + KLMA_70313_OG_M1_G1M9 [endoplasmic reticulum] => 3 D-glucose[endoplasmic reticulum] + KLMA_70313_OG_M1_M9 [endoplasmic reticulum]

4458. KLMA_70313_OG_M1_ERNG_FLIV_NG_Mns1p_complex ER demanosylation I
   3 H2O[endoplasmic reticulum] + KLMA_70313_OG_M1_M9 [endoplasmic reticulum] => 3 D-mannose [endoplasmic reticulum] + KLMA_70313_OG_M1_M8 [endoplasmic reticulum]

4459. KLMA_70313_OG_M1_M8_s_COPII_normal_ERGL1A_sec_Sec12p_Sar1p_Sec23p_Sec24p_Erv29p_Bet1p_Bos1p_complex Pre budding complex forming for soluble proteins
   H2O[endoplasmic reticulum] + GTP [endoplasmic reticulum] + KLMA_70313_OG_M1_M8 [endoplasmic reticulum] => H+[endoplasmic reticulum] + GDP [endoplasmic reticulum] + phosphate [endoplasmic reticulum] + KLMA_70313_OG_M1_M8_COP_coated [endoplasmic reticulum]

4460. KLMA_70313_OG_M1_M8_COPII_common_ERGLA_Sec12p_Sar1p_Sec23p_Sec24p_Erv29p COPII formation
   KLMA_70313_OG_M1_M8_COP_coated [endoplasmic reticulum] => KLMA 70313 OG M1 M8 COP coated [cytoplasm]

4461. KLMA_70313_OG_M1_M8_COPII_common_ERGLA_Ypt1p_Uso1p_bug1p_Bet3p_Bet5p_Trs20p_Trs23p_Trs31p_Trs33p COPII fusion
   H2O [cytoplasm] + GTP [cytoplasm] + KLMA 70313 OG M1 M8 COP coated [cytoplasm] => H+ [cytoplasm] + phosphate [cytoplasm] + GDP [cytoplasm] + KLMA 70313 OG M1 M8[Golgi] [Golgi]

4462. KLMA 70313 OG M1 M9 ERAD misfold sec Kar2p complex
   13 H2O[endoplasmic reticulum] + 13 ATP [endoplasmic reticulum] + KLMA_70313_OG_M1_M9 [endoplasmic reticulum] => 13 H+[endoplasmic reticulum] + 13 phosphate [endoplasmic reticulum] + 13 ADP [endoplasmic reticulum] + KLMA_70313_OG_M1_M9_misf [endoplasmic reticulum]

4463. KLMA_70313_OG_M1_M9_ER demanosylation_s_ERAD3A_sec_Mns1p_complex
   3 H2O[endoplasmic reticulum] + KLMA_70313_OG_M1_M9_misf_G1 [endoplasmic reticulum] => 3 D-mannose [endoplasmic reticulum] + KLMA_70313_OG_M1_M9_misf_G2 [endoplasmic reticulum]

4464. KLMA_70313_OG_M1_M9_ERNG_FL_NG_Htm1p_Pdi1P complex ER demanosylation
   3 H2O[endoplasmic reticulum] + KLMA_70313_OG_M1_M9_misf_G2 [endoplasmic reticulum] => 3 D-mannose [endoplasmic reticulum] + KLMA_70313_OG_M1_M9_misf_G3 [endoplasmic reticulum]

4465. KLMA 70313 OG M1 M9 cycle accumulation sec acc kar2p complex
   130 H2O[endoplasmic reticulum] + 130 ATP [endoplasmic reticulum] + KLMA_70313_OG_M1_M9_misf2 [endoplasmic reticulum] => 130 H+[endoplasmic reticulum] + 130 phosphate [endoplasmic reticulum] + 130 ADP [endoplasmic reticulum] + KLMA_70313_OG_M1_M9_misfolding_acc [endoplasmic reticulum]

4466. KLMA 70354 ERAD misfold sec Kar2p complex
   8 H2O[endoplasmic reticulum] + 8 ATP [endoplasmic reticulum] + KLMA_70354 [endoplasmic reticulum] => 8 H+[endoplasmic reticulum] + 8 phosphate [endoplasmic reticulum] + 8 ADP [endoplasmic reticulum] + KLMA_70354_misf [endoplasmic reticulum]

4467. KLMA 70354 cycle accumulation sec acc kar2p complex
   80 H2O[endoplasmic reticulum] + 80 ATP [endoplasmic reticulum] + KLMA_70354_misf2 [endoplasmic reticulum] => 80 H+[endoplasmic reticulum] + 80 phosphate [endoplasmic reticulum] + 80 ADP [endoplasmic reticulum] + KLMA_70354_misfolding_acc [endoplasmic reticulum]

4468. KLMA_70354_COPII_TransM_ERGL1B_sec_Sec12p_Sar1p_Sec23p_Sec24p_Bet1p_Bos1p_complex Pre budding complex forming for soluble proteins
   H2O[endoplasmic reticulum] + GTP [endoplasmic reticulum] + KLMA_70354 [endoplasmic reticulum] => H+[endoplasmic reticulum] + GDP [endoplasmic reticulum] + phosphate [endoplasmic reticulum] + KLMA_70354_COP_coated [endoplasmic reticulum]

4469. KLMA_70354_COPII_common_ERGLA_Sec12p_Sar1p_Sec23p_Sec24p_Erv29p COPII formation
   KLMA_70354_COP_coated [endoplasmic reticulum] => KLMA 70354 COP coated [cytoplasm]

4470. KLMA_70354_COPII_common_ERGLA_Ypt1p_Uso1p_bug1p_Bet3p_Bet5p_Trs20p_Trs23p_Trs31p_Trs33p COPII fusion
   H2O [cytoplasm] + GTP [cytoplasm] + KLMA 70354 COP coated [cytoplasm] => H+ [cytoplasm] + phosphate [cytoplasm] + GDP [cytoplasm] + KLMA_70354[Golgi] [Golgi]

4471. KLMA_70377_ERNG_FLI_NG_Cwh41p_complex ER Glycan trimming I
   3 H2O[endoplasmic reticulum] + KLMA_70377_G3M9 [endoplasmic reticulum] => 3 D-glucose[endoplasmic reticulum] + KLMA_70377_G2M9 [endoplasmic reticulum]

4472. KLMA_70377_ERNG_FLII_NG_Rot2p_complex ER Glycan trimming II
   3 H2O[endoplasmic reticulum] + KLMA_70377_G2M9 [endoplasmic reticulum] => 3 D-glucose[endoplasmic reticulum] + KLMA_70377_G1M9 [endoplasmic reticulum]

4473. KLMA_70377_ERNG_FLIII_NG_Rot2p_complex ER Glycan trimming III
   3 H2O[endoplasmic reticulum] + KLMA_70377_G1M9 [endoplasmic reticulum] => 3 D-glucose[endoplasmic reticulum] + KLMA_70377_M9 [endoplasmic reticulum]

4474. KLMA_70377_ERNG_FLIV_NG_Mns1p_complex ER demanosylation I
   3 H2O[endoplasmic reticulum] + KLMA_70377_M9 [endoplasmic reticulum] => 3 D-mannose [endoplasmic reticulum] + KLMA_70377_M8 [endoplasmic reticulum]

4475. KLMA_70377_M8_COPII_TransM_ERGL1B_sec_Sec12p_Sar1p_Sec23p_Sec24p_Bet1p_Bos1p_complex Pre budding complex forming for soluble proteins
   H2O[endoplasmic reticulum] + GTP [endoplasmic reticulum] + KLMA_70377_M8 [endoplasmic reticulum] => H+[endoplasmic reticulum] + GDP [endoplasmic reticulum] + phosphate [endoplasmic reticulum] + KLMA_70377_M8_COP_coated [endoplasmic reticulum]

4476. KLMA_70377_M8_COPII_common_ERGLA_Sec12p_Sar1p_Sec23p_Sec24p_Erv29p COPII formation
   KLMA_70377_M8_COP_coated [endoplasmic reticulum] => KLMA 70377 M8 COP coated [cytoplasm]

4477. KLMA_70377_M8_COPII_common_ERGLA_Ypt1p_Uso1p_bug1p_Bet3p_Bet5p_Trs20p_Trs23p_Trs31p_Trs33p COPII fusion
   H2O [cytoplasm] + GTP [cytoplasm] + KLMA 70377 M8 COP coated [cytoplasm] => H+ [cytoplasm] + phosphate [cytoplasm] + GDP [cytoplasm] + KLMA 70377 M8[Golgi] [Golgi]

4478. KLMA 70377 M9 ERAD misfold sec Kar2p complex
   14 H2O[endoplasmic reticulum] + 14 ATP [endoplasmic reticulum] + KLMA_70377_M9 [endoplasmic reticulum] => 14 H+[endoplasmic reticulum] + 14 phosphate [endoplasmic reticulum] + 14 ADP [endoplasmic reticulum] + KLMA_70377_M9_misf [endoplasmic reticulum]

4479. KLMA_70377_M9_ER demanosylation_s_ERAD3A_sec_Mns1p_complex
   3 H2O[endoplasmic reticulum] + KLMA_70377_M9_misf_G1 [endoplasmic reticulum] => 3 D-mannose [endoplasmic reticulum] + KLMA_70377_M9_misf_G2 [endoplasmic reticulum]

4480. KLMA_70377_M9_ERNG_FL_NG_Htm1p_Pdi1P complex ER demanosylation
   3 H2O[endoplasmic reticulum] + KLMA_70377_M9_misf_G2 [endoplasmic reticulum] => 3 D-mannose [endoplasmic reticulum] + KLMA_70377_M9_misf_G3 [endoplasmic reticulum]

4481. KLMA 70377 M9 cycle accumulation sec acc kar2p complex
   140 H2O[endoplasmic reticulum] + 140 ATP [endoplasmic reticulum] + KLMA_70377_M9_misf2 [endoplasmic reticulum] => 140 H+[endoplasmic reticulum] + 140 phosphate [endoplasmic reticulum] + 140 ADP [endoplasmic reticulum] + KLMA_70377_M9_misfolding_acc [endoplasmic reticulum]

4482. KLMA 70381 ERAD misfold sec Kar2p complex
   16 H2O[endoplasmic reticulum] + 16 ATP [endoplasmic reticulum] + KLMA_70381 [endoplasmic reticulum] => 16 H+[endoplasmic reticulum] + 16 phosphate [endoplasmic reticulum] + 16 ADP [endoplasmic reticulum] + KLMA_70381_misf [endoplasmic reticulum]

4483. KLMA 70381 cycle accumulation sec acc kar2p complex
   160 H2O[endoplasmic reticulum] + 160 ATP [endoplasmic reticulum] + KLMA_70381_misf2 [endoplasmic reticulum] => 160 H+[endoplasmic reticulum] + 160 phosphate [endoplasmic reticulum] + 160 ADP [endoplasmic reticulum] + KLMA_70381_misfolding_acc [endoplasmic reticulum]

4484. KLMA_70381_COPII_TransM_ERGL1B_sec_Sec12p_Sar1p_Sec23p_Sec24p_Bet1p_Bos1p_complex Pre budding complex forming for soluble proteins
   H2O[endoplasmic reticulum] + GTP [endoplasmic reticulum] + KLMA_70381 [endoplasmic reticulum] => H+[endoplasmic reticulum] + GDP [endoplasmic reticulum] + phosphate [endoplasmic reticulum] + KLMA_70381_COP_coated [endoplasmic reticulum]

4485. KLMA_70381_COPII_common_ERGLA_Sec12p_Sar1p_Sec23p_Sec24p_Erv29p COPII formation
   KLMA_70381_COP_coated [endoplasmic reticulum] => KLMA 70381 COP coated [cytoplasm]

4486. KLMA_70381_COPII_common_ERGLA_Ypt1p_Uso1p_bug1p_Bet3p_Bet5p_Trs20p_Trs23p_Trs31p_Trs33p COPII fusion
   H2O [cytoplasm] + GTP [cytoplasm] + KLMA 70381 COP coated [cytoplasm] => H+ [cytoplasm] + phosphate [cytoplasm] + GDP [cytoplasm] + KLMA_70381[Golgi] [Golgi]

4487. KLMA 70382 ERAD misfold sec Kar2p complex
   16 H2O[endoplasmic reticulum] + 16 ATP [endoplasmic reticulum] + KLMA_70382 [endoplasmic reticulum] => 16 H+[endoplasmic reticulum] + 16 phosphate [endoplasmic reticulum] + 16 ADP [endoplasmic reticulum] + KLMA_70382_misf [endoplasmic reticulum]

Subsystem: Transport